One subsystem of Gut microbiome atlas model msp_1033, a genome-scale metabolic model of [Clostridium] sp. CAG:273 (metagenomic species pangenome msp_1033): 7 reactions.
The model file names no subsystems; reactions are grouped by the subsystem or pathway that their identifiers have in BiGG, VMH, KEGG or MetaCyc, so a group may be only a fragment of its pathway.

reaction | equation | compartment | EC | gene rule | PMID
Pyruvaldehyde:NAD+ oxidoreductase | H2O + NAD + 2-Oxopropanal => NADH + Pyruvate + 2 H+ | cytosol | 1.2.1.22, 1.2.1.23 | - | -
Acetyl-CoA:formate C-acetyltransferase | CoA + Pyruvate => Acetyl-CoA + Formate | cytosol | 2.3.1.54 | - | -
ATP:pyruvate,orthophosphate phosphotransferase | PPi + AMP + Phosphoenolpyruvate => ATP + Phosphate + Pyruvate + H+ | cytosol | 2.7.9.1 | - | -
(S)-lactaldehyde:NAD+ oxidoreductase | H2O + NAD + L-Lactaldehyde => NADH + 2 H+ + L-Lactate | cytosol | 1.2.1.21, 1.2.1.22 | - | -
S-(2-Hydroxyacyl)glutathione hydrolase | H2O + (R)-S-Lactoylglutathione => GSH + H+ + D-Lactate | cytosol | 3.1.2.6 | - | -
NTP:pyruvate O2-phosphotransferase | Phosphoenolpyruvate + NDP => Pyruvate + NTP | cytosol | 2.7.1.40 | - | -
(R)-Lactaldehyde:NAD+ oxidoreductase | NADH + H+ + 2-Oxopropanal => NAD + D-Lactaldehyde | cytosol | 1.1.1.78, 1.1.1.79, 1.1.1.21 | - | -

Subsystem: Pyruvate metabolism